Pathway: Biosynthesis of various alkaloids - Pseudomonas putida KT2440
KEGG pathway ppu00996
Organism: Pseudomonas putida KT2440 (Prokaryotes > Bacteria > other Gammaproteobacteria > Pseudomonas)
Projected from a reference pathway through KEGG orthologs, so not all of it need apply to this organism.
Class: Metabolism > Biosynthesis of other secondary metabolites

Reactions
  Feruloyl-CoA => 4-Hydroxy-3-methoxyphenyl-beta-hydroxypropanoyl-CoA. Feruloyl-CoA + H2O <=> 4-Hydroxy-3-methoxyphenyl-beta-hydroxypropanoyl-CoA (R05772, EC 4.1.2.61). Catalysed by feruloyl-CoA hydratase/lyase: PP_3358.
  4-Hydroxy-3-methoxyphenyl-beta-hydroxypropanoyl-CoA <=> 4-Hydroxy-3-methoxy-benzaldehyde + Acetyl-CoA (R05773, EC 4.1.2.61). Catalysed by feruloyl-CoA hydratase/lyase: PP_3358.
